# O-Antigen nucleotide sugar biosynthesis - Lactococcus lactis subsp. lactis IO-1
KEGG pathway lls00541
Organism: Lactococcus lactis subsp. lactis IO-1 (Prokaryotes > Bacteria > Bacilli > Lactococcus)
Genes are placed on KEGG's reference pathway by orthology. The organism may not use every step.
Class: Metabolism > Glycan biosynthesis and metabolism

## dTDP-L-Rha biosynthesis, Glc-1P => dTDP-L-Rha (module M00793, complete in this genome)
(1) D-Glucose 1-phosphate => dTDP-glucose. dTTP + D-Glucose 1-phosphate <=> Diphosphate + dTDP-glucose (R02328, EC 2.7.7.24). Catalysed by glucose-1-phosphate thymidylyltransferase: rmlA (lilo_0157).
(2) dTDP-glucose => dTDP-4-oxo-6-deoxy-D-glucose. dTDP-glucose <=> dTDP-4-oxo-6-deoxy-D-glucose + H2O (R06513, EC 4.2.1.46). Catalysed by dTDP-glucose 4,6-dehydratase: rmlB (lilo_0161).
(3) dTDP-4-oxo-6-deoxy-D-glucose <=> dTDP-4-dehydro-beta-L-rhamnose (R06514, EC 5.1.3.13). Catalysed by dTDP-4-dehydrorhamnose 3,5-epimerase: cpsM (lilo_0159).
(4) dTDP-4-dehydro-beta-L-rhamnose => dTDP-L-rhamnose. dTDP-L-rhamnose + NADP+ <=> dTDP-4-dehydro-beta-L-rhamnose + NADPH + H+ (R02777, EC 1.1.1.133). Catalysed by dTDP-4-dehydrorhamnose reductase: rmlC (lilo_0163).

## Further reactions
UDP-N-acetyl-alpha-D-glucosamine <=> UDP-N-acetyl-D-mannosamine (R00420, EC 5.1.3.14). Catalysed by UDP-N-acetylglucosamine 2-epimerase (non-hydrolysing): wecB (lilo_0587), ymjF (lilo_1205).
D-Glucose 1-phosphate <=> UDP-glucose. UTP + D-Glucose 1-phosphate <=> Diphosphate + UDP-glucose (R00289, EC 2.7.7.9). Catalysed by UTP--glucose-1-phosphate uridylyltransferase: hasC (lilo_1313).
N-Acetyl-alpha-D-glucosamine 1-phosphate => UDP-N-acetyl-alpha-D-glucosamine. UTP + N-Acetyl-alpha-D-glucosamine 1-phosphate <=> Diphosphate + UDP-N-acetyl-alpha-D-glucosamine (R00416, EC 2.7.7.23). Catalysed by bifunctional UDP-N-acetylglucosamine pyrophosphorylase / glucosamine-1-phosphate N-acetyltransferase: glmU (lilo_1887).

## Other genes on the map
galE (lilo_1969): UDP-glucose 4-epimerase [K01784; EC 5.1.3.2]
lilo_0177: UDP-galactopyranose mutase [K01854; EC 5.4.99.9]
pmi (lilo_0700): mannose-6-phosphate isomerase [K01809; EC 5.3.1.8]

## Modules complete in this genome
dTDP-L-Rha biosynthesis, Glc-1P => dTDP-L-Rha (M00793)
